One subsystem of Path2Models BMID000000141188, a genome-scale metabolic model of Campylobacter lari (strain RM2100 / D67 / ATCC BAA-1060): 3 reactions and 2 genes.
The model assigns no subsystems; reactions are grouped by the KEGG pathway of their KEGG reaction, so a group may be only a fragment of its pathway. Arrows are two-way because the pipeline did not curate directions.

- H2O + 4-hydroxybenzoyl-CoA(4-) <-> H(+) + CoA + 4-hydroxybenzoate in the intracellular. 4-Hydroxybenzoyl-CoA hydrolase (EC 3.1.2.23), encoded by MetaCyc_GH7X_556_MONOMER.
- H(+) + NADH(2-) + acetyl-CoA(4-) <-> CoA + acetaldehyde + NAD(+) in the intracellular. acetaldehyde:NAD+ oxidoreductase (CoA-acetylating) (EC 1.2.1.10), no gene assigned.
- (3E)-2-oxohex-3-enedioate <-> (3E)-2-oxohex-3-enedioate in the intracellular. R03966 (EC 5.3.2.-, 5.3.2.6), encoded by Cla_1403.

Genes: Cla_1403, MetaCyc_GH7X_556_MONOMER

Subsystem: Benzoate degradation